1689.18 (emmamglass/Bacterial_Pathogens_GENRE_Database): genome-scale metabolic model of Bifidobacterium dentium
File 1689.18.sbml in the GitHub repository emmamglass/Bacterial_Pathogens_GENRE_Database.

The model has 1044 reactions, 1148 metabolites and 807 genes. Metabolites by compartment: cytosol 1110, extracellular 38.
The model file names no subsystems; reactions are grouped by the subsystem or pathway that their identifiers have in BiGG, VMH, KEGG or MetaCyc, so a group may be only a fragment of its pathway.

Subsystems (reactions, genes):
- Reactions with no subsystem: 120, 146
- Purine metabolism: 69, 88
- Pyrimidine metabolism: 56, 62
- Exchange and demand reactions: 39, 0
- Fatty acid biosynthesis: 36, 12
- Transport: 33, 0
- Cysteine and methionine metabolism: 27, 26
- Starch and sucrose metabolism: 25, 67
- Glycine, serine and threonine metabolism: 24, 25
- Glycolysis / Gluconeogenesis: 23, 37
- Metabolism of xenobiotics by cytochrome P450: 21, 5
- Pentose phosphate pathway: 20, 24
- Arginine and proline metabolism: 20, 23
- Aminoacyl-tRNA biosynthesis: 19, 25
- Porphyrin and chlorophyll metabolism: 18, 22
- Alanine, aspartate and glutamate metabolism: 17, 26
- Galactose metabolism: 17, 38
- Valine, leucine and isoleucine biosynthesis: 17, 12
- Phenylalanine, tyrosine and tryptophan biosynthesis: 16, 23
- Folate biosynthesis: 15, 11
- One carbon pool by folate: 14, 11
- Nicotinate and nicotinamide metabolism: 14, 20
- Pentose and glucuronate interconversions: 13, 13
- Amino sugar and nucleotide sugar metabolism: 13, 22
- Fructose and mannose metabolism: 13, 16
- Glycerophospholipid metabolism: 12, 9
- Pantothenate and CoA biosynthesis: 12, 12
- Lysine biosynthesis: 11, 18
- Terpenoid backbone biosynthesis: 11, 9
- Glycerolipid metabolism: 10, 21
- Thiamine metabolism: 10, 10
- Histidine metabolism: 10, 10
- Selenocompound metabolism: 9, 21
- Pyruvate metabolism: 9, 10
- Phenylalanine metabolism: 9, 17
- Vitamin B6 metabolism: 9, 9
- Citrate cycle (TCA cycle): 9, 9
- Peptidoglycan biosynthesis: 8, 14
- Drug metabolism - other enzymes: 7, 8
- Streptomycin biosynthesis: 7, 13
- Riboflavin metabolism: 7, 7
- Chlorocyclohexane and chlorobenzene degradation: 6, 3
- Tryptophan metabolism: 6, 6
- Glyoxylate and dicarboxylate metabolism: 6, 8
- Propanoate metabolism: 6, 5
- Inositol phosphate metabolism: 6, 3
- Glucosinolate biosynthesis: 6, 1
- Ubiquinone and other terpenoid-quinone biosynthesis: 5, 9
- Fatty Acid Degradation: 5, 5
- Tyrosine metabolism: 5, 7
- Valine, leucine and isoleucine degradation: 5, 5
- Sphingolipid metabolism: 4, 17
- Glutathione metabolism: 4, 4
- Drug metabolism - cytochrome P450: 4, 4
- Butanoate metabolism: 4, 3
- Aminobenzoate degradation: 4, 6
- Primary bile acid biosynthesis: 4, 1
- Taurine and hypotaurine metabolism: 4, 3
- Limonene and pinene degradation: 4, 2
- D-Glutamine and D-glutamate metabolism: 4, 4
- Nitrogen metabolism: 3, 6
- Carbon fixation in photosynthetic organisms: 3, 3
- Cyanoamino acid metabolism: 3, 19
- Benzoate degradation: 3, 6
- Biosynthesis of unsaturated fatty acids: 3, 6
- Methane metabolism: 3, 3
- C5-Branched dibasic acid metabolism: 3, 3
- alpha-Linolenic acid metabolism: 3, 1
- fatty acid beta-oxidation II (peroxisome): 3, 1
- Fluorobenzoate degradation: 2, 1
- Toluene degradation: 2, 1
- Butirosin and neomycin biosynthesis: 2, 2
- Chloroalkane and chloroalkene degradation: 2, 5
- Naphthalene degradation: 2, 4
- molybdenum cofactor biosynthesis: 2, 4
- Phenylpropanoid biosynthesis: 2, 20
- D-Alanine metabolism: 2, 3
- Caprolactam degradation: 2, 3
- beta-Alanine metabolism: 2, 2
- Biotin metabolism: 2, 2
- Lipopolysaccharide biosynthesis: 2, 2
- Lipoic acid metabolism: 2, 1
- muropeptide degradation: 2, 0
- peptidoglycan biosynthesis II (staphylococci): 2, 0
- yersiniabactin biosynthesis: 2, 0
- nylon-6 oligomer degradation: 1, 1
- Lysine degradation: 1, 1
- base-degraded thiamine salvage: 1, 2
- Retinol metabolism: 1, 3
- lactose degradation II: 1, 9
- Phosphonate and phosphinate metabolism: 1, 1
- Sulfur metabolism: 1, 1
- Biosynthesis of ansamycins: 1, 1
- Styrene degradation: 1, 3
- beta-alanine biosynthesis II: 1, 1
- glycerol degradation V: 1, 1
- Zeatin biosynthesis: 1, 1
- Flavone and flavonol biosynthesis: 1, 1
- N-Glycan biosynthesis: 1, 3
- cyanate degradation: 1, 1
- Biosynthesis of type II polyketide products: 1, 1
- Steroid hormone biosynthesis: 1, 1
- phenazine-1-carboxylate biosynthesis: 1, 1
- enterobacterial common antigen biosynthesis: 1, 2
- ribose phosphorylation: 1, 1
- Glycosphingolipid biosynthesis - ganglio series: 1, 2
- pyruvate fermentation to acetate and lactate I: 1, 1
- superpathway of cytosolic glycolysis (plants), pyruvate dehydrogenase and TCA cycle: 1, 1
- Rapoport-Luebering glycolytic shunt: 1, 1
- acetyl-CoA fermentation to butanoate II: 1, 1
- superpathway of seleno-compound metabolism: 1, 1
- S-methyl-5'-thioadenosine degradation III: 1, 1
- Tetracycline biosynthesis: 1, 1
- Steroid biosynthesis: 1, 0
- superpathway of coenzyme A biosynthesis III (mammals): 1, 0
- lovastatin biosynthesis: 1, 0
- poly(ribitol phosphate) wall teichoic acid biosynthesis I (B. subtilis): 1, 0
- oleate biosynthesis III (cyanobacteria): 1, 0
- poly(glycerol phosphate) wall teichoic acid biosynthesis: 1, 0
- (1'S,5'S)-averufin biosynthesis: 1, 0
- iron reduction and absorption: 1, 0
- L-lysine biosynthesis I: 1, 0
- 6'-dechloromelleolide F biosynthesis: 1, 0
- Aflatoxin biosynthesis: 1, 0
- nitrite-dependent anaerobic methane oxidation: 1, 0
- holomycin biosynthesis: 1, 0
- nitrogen fixation I (ferredoxin): 1, 0
- nitrogen fixation II (flavodoxin): 1, 0
- archaetidylserine and archaetidylethanolamine biosynthesis: 1, 0

Biomass reaction Biomass Reaction: 0.4 Protein biosynthesis + 0.15 RNA transcription + 0.05 DNA replication + 0.05 Lipid + 0.2 Cell Wall polymer + 0.2 Cofactor Pool + 20 H2O + 20 ATP => Biomass + 20 ADP + 20 Phosphate